One subsystem of Gut microbiome atlas model msp_0543c, a genome-scale metabolic model of Alistipes sp. CHKCI003 (metagenomic species pangenome msp_0543c): 15 reactions.
The model file names no subsystems; reactions are grouped by the subsystem or pathway that their identifiers have in BiGG, VMH, KEGG or MetaCyc, so a group may be only a fragment of its pathway.

1. ATP:oxaloacetate carboxy-lyase (transphosphorylating), EC 4.1.1.49
   ATP + Oxaloacetate + H+ => ADP + CO2 + Phosphoenolpyruvate  (cytosol)

2. ATP:pyruvate O2-phosphotransferase, EC 2.7.1.40
   ADP + Phosphoenolpyruvate => ATP + Pyruvate  (cytosol)

3. pyruvate:thiamin diphosphate acetaldehydetransferase, EC 1.2.4.1, 2.2.1.6, 4.1.1.1
   Pyruvate + TPP + H+ => CO2 + 2-Hydroxyethyl-ThPP  (cytosol)

4. pyruvate:ferredoxin 2-oxidoreductase (CoA-acetylating), EC 1.2.7.1
   CoA + Pyruvate + 2 Oxidizedferredoxin => CO2 + Acetyl-CoA + 2 H+ + 2 Reducedferredoxin  (cytosol)

5. acetyl-CoA:enzyme N6-(dihydrolipoyl)lysine S-acetyltransferase, EC 2.3.1.12
   Acetyl-CoA + Dihydrolipoamide <=> CoA + S-Acetyldihydrolipoamide  (cytosol)

6. 2-Phospho-D-glycerate hydro-lyase, EC 4.2.1.11
   2-Phospho-D-glycerate <=> H2O + Phosphoenolpyruvate  (cytosol)

7. alpha-D-Glucose 1-phosphate 1,6-phosphomutase, EC 5.4.2.2, 5.4.2.5
   Glucose-1-phosphate <=> D-glucose-6-phosphate  (cytosol)

8. alpha-D-Glucose 6-phosphate ketol-isomerase, EC 5.1.3.15, 5.3.1.9
   D-glucose-6-phosphate <=> beta-D-Glucose 6-phosphate  (cytosol)

9. beta-D-Glucose 6-phosphate ketol-isomerase, EC 5.3.1.9
   beta-D-Glucose 6-phosphate <=> D-fructose-6-phosphate  (cytosol)

10. D-Glyceraldehyde-3-phosphate ketol-isomerase, EC 5.3.1.1
   Glyceraldehyde3-phosphate <=> Glycerone-phosphate  (cytosol)

11. D-Glyceraldehyde-3-phosphate:NAD+ oxidoreductase(phosphorylating), EC 1.2.1.12, 1.2.1.13, 1.2.1.59
   NAD + Phosphate + Glyceraldehyde3-phosphate <=> NADH + 1,3-Bisphospho-D-glycerate  (cytosol)

12. ATP:3-phospho-D-glycerate 1-phosphotransferase, EC 2.7.2.3
   ADP + 1,3-Bisphospho-D-glycerate => ATP + H+ + 3-Phosphoglycerate  (cytosol)

13. 2-Phospho-D-glycerate 2,3-phosphomutase, EC 5.4.2.1, 5.4.2.4
   2-Phospho-D-glycerate <=> 3-Phosphoglycerate  (cytosol)

14. alpha-D-Glucose 1-epimerase, EC 5.1.3.3
   D-Glucose <=> beta-D-Glucose  (cytosol)

15. ATP:D-glucose 6-phosphotransferase, EC 2.7.1.1, 2.7.1.2
   ATP + beta-D-Glucose => ADP + beta-D-Glucose 6-phosphate  (cytosol)

Subsystem: Glycolysis / Gluconeogenesis